KBase model GCF_000612485.1: Riboflavin metabolism
Organism: Bordetella holmesii ATCC 51541
9 reactions and 6 genes.
The model file names no subsystems; reactions are grouped by the subsystem or pathway that their identifiers have in BiGG, VMH, KEGG or MetaCyc, so a group may be only a fragment of its pathway.

1. D-ribulose 5-phosphate formate-lyase (L-3,4-dihydroxybutan-2-one 4-phosphate-forming), EC 4.1.99.12
   D-Ribulose5-phosphate → Formate + H+ + 3-4-dihydroxy-2-butanone4-phosphate  (cytosol)
   Genes: D560_RS06120 and D560_RS01785
   KEGG R07281

2. 5-amino-6-(D-ribitylamino)uracil butanedionetransferase, EC 2.5.1.78
   4--1-D-Ribitylamino-5-aminouracil + 3-4-dihydroxy-2-butanone4-phosphate ⇌ 2 H2O + Phosphate + H+ + 6-7-Dimethyl-8--1-D-ribityllumazine  (cytosol)
   Genes: D560_RS01780
   KEGG R04457

3. 6,7-Dimethyl-8-(1-D-ribityl)lumazine:6,7-dimethyl-8-(1-D-ribityl)lumazine 2,3-butanediyltransferase, EC 2.5.1.9
   H+ + 2 6-7-Dimethyl-8--1-D-ribityllumazine → Riboflavin + 4--1-D-Ribitylamino-5-aminouracil  (cytosol)
   Genes: D560_RS09260
   KEGG R00066

4. ATP:riboflavin 5'-phosphotransferase, EC 2.7.1.26
   ATP + Riboflavin ⇌ ADP + FMN + H+  (cytosol)
   Genes: D560_RS14745
   KEGG R00549

5. ATP:FMN adenylyltransferase, EC 2.7.7.2
   ATP + FMN → PPi + FAD  (cytosol)
   Genes: D560_RS14745
   KEGG R00161

6. GTP 7,8-8,9-dihydrolase (diphosphate-forming), EC 3.5.4.25
   3 H2O + GTP → PPi + Formate + 3 H+ + 2,5-Diamino-6-(5'-phosphoribosylamino)-4-pyrimidineone  (cytosol)
   Genes: D560_RS01785
   KEGG R00425

7. 2,5-Diamino-6-hydroxy-4-(5-phosphoribosylamino)-pyrimidine 2-aminohydrolase, EC 3.5.4.26
   H2O + H+ + 2,5-Diamino-6-(5'-phosphoribosylamino)-4-pyrimidineone → NH3 + 5-Amino-6--5-phosphoribosylaminouracil  (cytosol)
   Genes: D560_RS09255
   KEGG R03459

8. 5-amino-6-(5-phosphoribitylamino)uracil:NADP+ 1'-oxidoreductase, EC 1.1.1.193
   NADP + 5-Amino-6--5-phosphoribitylaminouracil ⇌ NADPH + H+ + 5-Amino-6--5-phosphoribosylaminouracil  (cytosol)
   Genes: D560_RS09255
   KEGG R03458

9. pyrimidine phosphatase, EC 3.1.3.-, 3.1.3.104
   H2O + 5-Amino-6--5-phosphoribitylaminouracil → Phosphate + 4--1-D-Ribitylamino-5-aminouracil  (cytosol)
   KEGG R07280

Genes: D560_RS06120, D560_RS01785, D560_RS14745, D560_RS01780, D560_RS09260, D560_RS09255